One subsystem of Path2Models BMID000000140457, a genome-scale metabolic model of Clavibacter michiganensis subsp. sepedonicus (strain ATCC 33113 / JCM 9667): 1 reaction and 1 gene.
The model assigns no subsystems; reactions are grouped by the KEGG pathway of their KEGG reaction, so a group may be only a fragment of its pathway. Arrows are two-way because the pipeline did not curate directions.

1. R05247, EC 1.13.11.-, 1.14.12.-
   H(+) + NADH(2-) + dioxygen + p-cumate ⇌ cis-5,6-dihydroxy-4-isopropylcyclohexa-1,3-dienecarboxylate + NAD(+)  (intracellular)
   Genes: CMS_RS09755
   KEGG R05247

Subsystem: Xylene degradation